# Metabolic pathways - Yersinia canariae (part 5 of 7)
KEGG pathway yca01100
Organism: Yersinia canariae (Prokaryotes > Bacteria > Enterobacteria > Yersinia)
Genes are placed on KEGG's reference pathway by orthology. The organism may not use every step.
Only part of this genome's gene assignments is listed here.

Further reactions
(R)-Methylmalonyl-CoA <=> Succinyl-CoA (R00833, EC 5.4.99.2). Catalysed by methylmalonyl-CoA mutase: scpA (F0T03_09940).
Acetaldehyde <=> Acetyl-CoA. Acetaldehyde + CoA + NAD+ <=> Acetyl-CoA + NADH + H+ (R00228, EC 1.2.1.10). Catalysed by acetaldehyde dehydrogenase / alcohol dehydrogenase: adhE (F0T03_11420).
OPC8-CoA <=> trans-2-Enoyl-OPC8-CoA. OPC8-CoA + FAD <=> trans-2-Enoyl-OPC8-CoA + FADH2 (R07888, EC 1.3.3.6). Catalysed by acyl-CoA oxidase: F0T03_12645.
3-Oxo-OPC8-CoA <=> OPC6-CoA. OPC6-CoA + Acetyl-CoA <=> CoA + 3-Oxo-OPC8-CoA (R07891, EC 2.3.1.16). Catalysed by acetyl-CoA acyltransferase: fadA, fadI.
OPC6-CoA <=> trans-2-Enoyl-OPC6-CoA. OPC6-CoA + FAD <=> trans-2-Enoyl-OPC6-CoA + FADH2 (R07892, EC 1.3.3.6). Catalysed by acyl-CoA oxidase: F0T03_12645.
3-Oxo-OPC6-CoA <=> OPC4-CoA. OPC4-CoA + Acetyl-CoA <=> CoA + 3-Oxo-OPC6-CoA (R07895, EC 2.3.1.16). Catalysed by acetyl-CoA acyltransferase: fadA, fadI.
OPC4-CoA <=> trans-2-Enoyl-OPC4-CoA. OPC4-CoA + FAD <=> trans-2-Enoyl-OPC4-CoA + FADH2 (R07896, EC 1.3.3.6). Catalysed by acyl-CoA oxidase: F0T03_12645.
3-Oxo-OPC4-CoA <=> (+)-7-Isojasmonic acid CoA. (+)-7-Isojasmonic acid CoA + Acetyl-CoA <=> CoA + 3-Oxo-OPC4-CoA (R07899, EC 2.3.1.16). Catalysed by acetyl-CoA acyltransferase: fadA, fadI.
D-Erythrose 4-phosphate + Glycerone phosphate <=> Sedoheptulose 1,7-bisphosphate. Sedoheptulose 1,7-bisphosphate <=> Glycerone phosphate + D-Erythrose 4-phosphate (R01829, EC 4.1.2.13). Catalysed by fructose-bisphosphate aldolase, class II: fbaA.
Cobalt-precorrin 5A <=> Cobalt-precorrin 5B. Cobalt-precorrin 5A + H2O <=> Cobalt-precorrin 5B + Acetaldehyde (R07772, EC 3.7.1.12). Catalysed by cobalt-precorrin 5A hydrolase: cbiG (F0T03_13920).
Cobalt-precorrin 8 <=> Cobyrinate (R05814, EC 5.4.99.60). Catalysed by precorrin-8X/cobalt-precorrin-8 methylmutase: F0T03_13945.
Cobyrinate <=> Cob(II)yrinate a,c diamide. Cobyrinate + 2 L-Glutamine + 2 ATP + 2 H2O <=> Cob(II)yrinate a,c diamide + 2 L-Glutamate + 2 ADP + 2 Orthophosphate (R05815, EC 6.3.5.11). Catalysed by cobyrinic acid a,c-diamide synthase: F0T03_13955.
5-Oxopentanoate <=> Glutarate. 5-Oxopentanoate + NAD+ + H2O <=> Glutarate + NADH + H+ (R02401, EC 1.2.1.20). Catalysed by succinate-semialdehyde dehydrogenase / glutarate-semialdehyde dehydrogenase: F0T03_19580.
L-Lysine <=> D-Lysine (R00460, EC 5.1.1.10). Catalysed by amino-acid racemase: F0T03_07400.
(R)-2-Hydroxyglutarate <=> 2-Oxoglutarate (R13036, EC 1.1.-.-). Catalysed by (R)-2-hydroxyglutarate dehydrogenase: F0T03_10165.
Precorrin 8X <=> Hydrogenobyrinate (R05177, EC 5.4.99.61). Catalysed by precorrin-8X/cobalt-precorrin-8 methylmutase: F0T03_13945.
Hydrogenobyrinate <=> Hydrogenobyrinate a,c diamide. Hydrogenobyrinate + 2 L-Glutamine + 2 ATP + 2 H2O <=> Hydrogenobyrinate a,c diamide + 2 Orthophosphate + 2 L-Glutamate + 2 ADP (R05224, EC 6.3.5.9). Catalysed by cobyrinic acid a,c-diamide synthase: F0T03_13955.
Hydroxypyruvate <=> D-Glycerate. D-Glycerate + NAD+ <=> Hydroxypyruvate + NADH + H+ (R01388, EC 1.1.1.81). Catalysed by glyoxylate/hydroxypyruvate/2-ketogluconate reductase: ghrB (F0T03_21575); glyoxylate/hydroxypyruvate reductase: ghrA (F0T03_11885).
D-Glycerate <=> 2-Phospho-D-glycerate. D-Glycerate + ATP <=> 2-Phospho-D-glycerate + ADP (R08572, EC 2.7.1.165). Catalysed by glycerate 2-kinase: F0T03_02265.
2-Phosphoglycolate <=> Glycolate. 2-Phosphoglycolate + H2O <=> Glycolate + Orthophosphate (R01334, EC 3.1.3.18). Catalysed by phosphoglycolate phosphatase: F0T03_20670.
Hydroxypyruvate <=> D-Glycerate. D-Glycerate + NADP+ <=> Hydroxypyruvate + NADPH + H+ (R01392, EC 1.1.1.79, 1.1.1.81). Catalysed by glyoxylate/hydroxypyruvate/2-ketogluconate reductase: ghrB; glyoxylate/hydroxypyruvate reductase: ghrA.
Uridine <=> alpha-D-Ribose 1-phosphate. Uridine + Orthophosphate <=> Uracil + alpha-D-Ribose 1-phosphate (R01876, EC 2.4.2.2). Catalysed by purine/pyrimidine-nucleoside phosphorylase: ppnP.
D-Ribulose 1-phosphate <=> Glycerone phosphate. D-Ribulose 1-phosphate <=> Glycerone phosphate + Glycolaldehyde (R12696, EC 4.1.2.17). Catalysed by L-fuculose-phosphate aldolase: F0T03_04810.
D-Xylulose <=> D-Xylulose 5-phosphate. ATP + D-Xylulose <=> ADP + D-Xylulose 5-phosphate (R01639, EC 2.7.1.17). Catalysed by xylulokinase: xylB (F0T03_21425).
5-Carboxy-2-pentenoyl-CoA <=> (3S)-3-Hydroxyadipyl-CoA. 5-Carboxy-2-pentenoyl-CoA + H2O <=> (3S)-3-Hydroxyadipyl-CoA (R06942, EC 4.2.1.17). Catalysed by 3-hydroxyacyl-CoA dehydrogenase / enoyl-CoA hydratase / 3-hydroxybutyryl-CoA epimerase: fadJ; 3-hydroxyacyl-CoA dehydrogenase / enoyl-CoA hydratase / 3-hydroxybutyryl-CoA epimerase / enoyl-CoA isomerase: fadB.
(3S)-3-Hydroxyadipyl-CoA <=> 3-Oxoadipyl-CoA. (3S)-3-Hydroxyadipyl-CoA + NAD+ <=> 3-Oxoadipyl-CoA + NADH + H+ (R06941, EC 1.1.1.35). Catalysed by 3-hydroxyacyl-CoA dehydrogenase / enoyl-CoA hydratase / 3-hydroxybutyryl-CoA epimerase: fadJ; 3-hydroxyacyl-CoA dehydrogenase / enoyl-CoA hydratase / 3-hydroxybutyryl-CoA epimerase / enoyl-CoA isomerase: fadB.
3-Oxoadipyl-CoA <=> Succinyl-CoA. Succinyl-CoA + Acetyl-CoA <=> CoA + 3-Oxoadipyl-CoA (R00829, EC 2.3.1.16). Catalysed by acetyl-CoA acyltransferase: fadA, fadI.
3,4-Dihydroxy-L-phenylalanine <=> 4,5-seco-Dopa. 3,4-Dihydroxy-L-phenylalanine + Oxygen <=> 4,5-seco-Dopa (R08836, EC 1.13.11.-). Catalysed by 4,5-DOPA dioxygenase extradiol: ygiD (F0T03_18765).
D-Fructose 6-phosphate <=> D-Mannose 6-phosphate. D-Mannose 6-phosphate <=> D-Fructose 6-phosphate (R00772, EC 5.3.1.8). Catalysed by mannose-6-phosphate isomerase: manA (F0T03_10935).
(6Z,9Z,12Z,15Z,18Z,21Z)-Tetracosahexaenoyl-CoA => (2E,6Z,9Z,12Z,15Z,18Z,21Z)-Tetracosaheptaenoyl-CoA. (6Z,9Z,12Z,15Z,18Z,21Z)-Tetracosahexaenoyl-CoA + Oxygen <=> (2E,6Z,9Z,12Z,15Z,18Z,21Z)-Tetracosaheptaenoyl-CoA + Hydrogen peroxide (R07934, EC 1.3.3.6). Catalysed by acyl-CoA oxidase: F0T03_12645.
(6Z,9Z,12Z,15Z,18Z)-Tetracosapentaenoyl-CoA => (2E,6Z,9Z,12Z,15Z,18Z)-Tetracosahexaenoyl-CoA. (6Z,9Z,12Z,15Z,18Z)-Tetracosapentaenoyl-CoA + Oxygen <=> (2E,6Z,9Z,12Z,15Z,18Z)-Tetracosahexaenoyl-CoA + Hydrogen peroxide (R07950, EC 1.3.3.6). Catalysed by acyl-CoA oxidase: F0T03_12645.
N-Acetyl-L-citrulline <=> L-Citrulline. N-Acetyl-L-citrulline + H2O <=> Acetate + L-Citrulline (R09107, EC 3.5.1.16). Catalysed by acetylornithine deacetylase: argE.
Indoleglycerol phosphate <=> Indole. Indoleglycerol phosphate <=> Indole + D-Glyceraldehyde 3-phosphate (R02340, EC 4.2.1.20). Catalysed by tryptophan synthase alpha chain: trpA; tryptophan synthase beta chain: trpB.
Acetate <=> Acetyl-CoA. ATP + Acetate + CoA <=> AMP + Diphosphate + Acetyl-CoA (R00235, EC 6.2.1.1). Catalysed by acetyl-CoA synthetase: acs (F0T03_01430).
CO2 <=> Formate. CO2 + Hydrogen <=> Formate (R12754, EC 1.17.98.5). Catalysed by formate dehydrogenase (hydrogenase) / hydrogen-dependent carbon dioxide reductase: F0T03_02285.
5,10-Methylenetetrahydrofolate <=> 5-Methyltetrahydrofolate. 5-Methyltetrahydrofolate + NAD+ <=> 5,10-Methylenetetrahydrofolate + NADH + H+ (R07168, EC 1.5.1.54). Catalysed by methylenetetrahydrofolate reductase (NADH): metF (F0T03_00580).
L-4-Hydroxyphenylglycine + L-Arginine + L-Serine <=> Nocardicin G. 5 ATP + 3 L-4-Hydroxyphenylglycine + L-Arginine + L-Serine + H2O <=> 5 AMP + 5 Diphosphate + Nocardicin G + L-4-Hydroxyphenylglycyl-L-arginine (R10880). Catalysed by MbtH protein: F0T03_18535.
Thiamin monophosphate <=> Thiamine. Thiamin monophosphate + H2O <=> Thiamine + Orthophosphate (R02135, EC 3.1.3.1, 3.1.3.100). Catalysed by alkaline phosphatase: phoA; ribosome biogenesis GTPase / thiamine phosphate phosphatase: rsgA (F0T03_02395).
(Gal)1 (GlcNAc)2 (S)1 <=> (Gal)1 (GlcNAc)1 (S)1. G13074 + H2O <=> G01391 + N-Acetyl-D-glucosamine (R07809, EC 3.2.1.52). Catalysed by hexosaminidase: F0T03_15505.
(Gal)1 (GlcNAc)2 (S)2 <=> (Gal)1 (GlcNAc)1 (S)1. G13073 + H2O <=> G01391 + N-Acetyl-D-glucosamine 6-sulfate (R07810, EC 3.2.1.52). Catalysed by hexosaminidase: F0T03_15505.
7,8-Dihydroneopterin 3'-triphosphate <=> 6-Pyruvoyltetrahydropterin. 7,8-Dihydroneopterin 3'-triphosphate <=> 6-Pyruvoyltetrahydropterin + Triphosphate (R04286, EC 4.2.3.12). Catalysed by 6-pyruvoyltetrahydropterin/6-carboxytetrahydropterin synthase: queD.
Ammonia <=> L-Glutamine. ATP + L-Glutamate + Ammonia <=> ADP + Orthophosphate + L-Glutamine (R00253, EC 6.3.1.2). Catalysed by glutamine synthetase: F0T03_00170.
(2R)-3-Sulfolactate <=> 3-Sulfopyruvate. (2R)-3-Sulfolactate + NAD+ <=> 3-Sulfopyruvate + NADH + H+ (R07136, EC 1.1.1.37). Catalysed by malate dehydrogenase: mdh.
Propanoyl-CoA <=> Propenoyl-CoA. Electron-transferring flavoprotein + Propanoyl-CoA <=> Reduced electron-transferring flavoprotein + Propenoyl-CoA (R04432, EC 1.3.8.1). Catalysed by butyryl-CoA dehydrogenase: F0T03_01625.
Propanoyl-CoA <=> Propenoyl-CoA. Propanoyl-CoA + Oxygen <=> Propenoyl-CoA + Hydrogen peroxide (R12356, EC 1.3.3.6). Catalysed by acyl-CoA oxidase: F0T03_12645.
O-Phospho-L-homoserine <=> L-Threonine. O-Phospho-L-homoserine + H2O <=> L-Threonine + Orthophosphate (R01466, EC 4.2.3.1). Catalysed by threonine synthase: thrC (F0T03_03600).
L-Xylulose 5-phosphate <=> L-Ribulose 5-phosphate. L-Ribulose 5-phosphate <=> L-Xylulose 5-phosphate (R03244, EC 5.1.3.22). Catalysed by L-ribulose-5-phosphate 3-epimerase: F0T03_04750.
D-Galacturonate <=> D-Tagaturonate (R01983, EC 5.3.1.12). Catalysed by glucuronate isomerase: uxaC.
1-Dephospho-KDO2-lipid A <=> 1-PEtN-KDO2-lipid A. Phosphatidylethanolamine + 1-Dephospho-KDO2-lipid A <=> Diacylglycerol + 1-PEtN-KDO2-lipid A (R12202, EC 2.7.8.43). Catalysed by lipid A ethanolaminephosphotransferase: eptA (F0T03_10320).
8-Amino-7-(carboxyamino)nonanoate <=> Dethiobiotin. 8-Amino-7-(carboxyamino)nonanoate + ATP <=> Dethiobiotin + ADP + Orthophosphate (R12934, EC 6.3.3.3). Catalysed by dethiobiotin synthetase: bioD.
Decaprenol phosphate + UDP-N-acetyl-D-glucosamine <=> GlcNAc-pyrophosphoryldecaprenol. UDP-N-acetyl-D-glucosamine + Decaprenol phosphate <=> UMP + GlcNAc-pyrophosphoryldecaprenol (R12075, EC 2.7.8.35). Catalysed by UDP-GlcNAc:undecaprenyl-phosphate/decaprenyl-phosphate GlcNAc-1-phosphate transferase: wecA (F0T03_00870).
GDP-mannose <=> GDP-4-dehydro-6-deoxy-D-mannose. GDP-mannose <=> GDP-4-dehydro-6-deoxy-D-mannose + H2O (R00888, EC 4.2.1.47). Catalysed by GDPmannose 4,6-dehydratase: gmd (F0T03_14240).
S-Adenosyl-L-methionine <=> S-Adenosyl-L-homocysteine. S-Adenosyl-L-methionine + DNA cytosine <=> S-Adenosyl-L-homocysteine + 5-Methylcytosine in DNA (R04858, EC 2.1.1.37). Catalysed by DNA (cytosine-5)-methyltransferase 1: F0T03_12770.
1D-myo-Inositol 3-phosphate <=> myo-Inositol. 1D-myo-Inositol 3-phosphate + H2O <=> myo-Inositol + Orthophosphate (R01187, EC 3.1.3.25). Catalysed by myo-inositol-1(or 4)-monophosphatase: suhB (F0T03_05730).
L-Arginine <=> Agmatine. L-Arginine <=> Agmatine + CO2 (R00566, EC 4.1.1.19). Catalysed by arginine decarboxylase: speA (F0T03_17675).
(S)-Malate <=> Pyruvate + CO2. (S)-Malate + NADP+ <=> Pyruvate + CO2 + NADPH + H+ (R00216, EC 1.1.1.40). Catalysed by malate dehydrogenase (oxaloacetate-decarboxylating)(NADP+): F0T03_06230.
sn-Glycerol 3-phosphate <=> 1-Acyl-sn-glycerol 3-phosphate. sn-Glycerol 3-phosphate + Acyl-CoA <=> 1-Acyl-sn-glycerol 3-phosphate + CoA (R00851, EC 2.3.1.15). Catalysed by glycerol-3-phosphate O-acyltransferase: plsB (F0T03_19865).
1,6-Anhydro-N-acetyl-beta-muramate <=> N-Acetylmuramic acid 6-phosphate. ATP + 1,6-Anhydro-N-acetyl-beta-muramate + H2O <=> ADP + N-Acetylmuramic acid 6-phosphate (R12755, EC 2.7.1.170). Catalysed by anhydro-N-acetylmuramic acid kinase: anmK (F0T03_10360).
alpha-D-Glucose 6-phosphate <=> D-Glucose 1-phosphate. D-Glucose 1-phosphate <=> alpha-D-Glucose 6-phosphate (R00959, EC 5.4.2.2). Catalysed by phosphoglucomutase: F0T03_15470.
L-Ornithine <=> D-Ornithine (R00672, EC 5.1.1.10). Catalysed by amino-acid racemase: F0T03_07400.
L-Arogenate <=> L-Phenylalanine. L-Arogenate <=> L-Phenylalanine + H2O + CO2 (R00691, EC 4.2.1.51). Catalysed by chorismate mutase / prephenate dehydratase: pheA.
N-Acetyl-D-glucosamine <=> N-Acetyl-D-glucosamine 6-phosphate. ATP + N-Acetyl-D-glucosamine <=> ADP + N-Acetyl-D-glucosamine 6-phosphate (R01201, EC 2.7.1.59). Catalysed by N-acetylglucosamine kinase: nagK (F0T03_09140).
L-Ornithine <=> Putrescine. L-Ornithine <=> Putrescine + CO2 (R00670, EC 4.1.1.17). Catalysed by ornithine decarboxylase: speF (F0T03_02850), speF (F0T03_17815).
UDP-N-acetyl-D-mannosamine <=> UDP-N-acetyl-D-mannosaminouronate. UDP-N-acetyl-D-mannosamine + 2 NAD+ + H2O <=> UDP-N-acetyl-D-mannosaminouronate + 2 NADH + 2 H+ (R03317, EC 1.1.1.336). Catalysed by UDP-N-acetyl-D-mannosaminuronic acid dehydrogenase: wecC (F0T03_00885).
Ubiquinone + NADH + H+ => Ubiquinol + NAD+. Ubiquinone + NADH + H+ + 4 H+ <=> Ubiquinol + NAD+ + 4 H+ (R11945, EC 7.1.1.2). Catalysed by NADH-quinone oxidoreductase subunit A: nuoA (F0T03_07650); NADH-quinone oxidoreductase subunit E: nuoE (F0T03_07665); NADH-quinone oxidoreductase subunit F: nuoF (F0T03_07670); NADH-quinone oxidoreductase subunit G: nuoG (F0T03_07675); NADH-quinone oxidoreductase subunit H: nuoH (F0T03_07680); NADH-quinone oxidoreductase subunit I: nuoI (F0T03_07685); NADH-quinone oxidoreductase subunit J: nuoJ (F0T03_07690); NADH-quinone oxidoreductase subunit K: nuoK (F0T03_07695); NADH-quinone oxidoreductase subunit L: nuoL (F0T03_07700); NADH-quinone oxidoreductase subunit M: nuoM (F0T03_07705); NADH-quinone oxidoreductase subunit N: nuoN (F0T03_07710); NADH-quinone oxidoreductase subunit C/D: nuoC (F0T03_07660).
D-Ribose 5-phosphate <=> 5-Phospho-alpha-D-ribose 1-diphosphate. ATP + D-Ribose 5-phosphate <=> AMP + 5-Phospho-alpha-D-ribose 1-diphosphate (R01049, EC 2.7.6.1). Catalysed by ribose-phosphate pyrophosphokinase: F0T03_11955.
2-Oxoadipate <=> Glutaryl-CoA. 2-Oxoadipate + CoA + NAD+ <=> Glutaryl-CoA + CO2 + NADH + H+ (R01933, EC 1.2.1.-). Catalysed by dihydrolipoyl dehydrogenase: F0T03_00645, lpdA; 2-oxoglutarate dehydrogenase E2 component (dihydrolipoamide succinyltransferase): odhB.
Malonyl-[acyl-carrier protein] + Hexadecanoyl-[acp] <=> 3-Oxostearoyl-[acp]. Hexadecanoyl-[acp] + Malonyl-[acyl-carrier protein] <=> 3-Oxostearoyl-[acp] + Acyl-carrier protein + CO2 (R07762, EC 2.3.1.41). Catalysed by 3-oxoacyl-[acyl-carrier-protein] synthase I: fabB.
3-Oxostearoyl-[acp] <=> (3R)-3-Hydroxyoctadecanoyl-[acyl-carrier protein]. 3-Oxostearoyl-[acp] + NADPH + H+ <=> (3R)-3-Hydroxyoctadecanoyl-[acyl-carrier protein] + NADP+ (R07763, EC 1.1.1.100). Catalysed by 3-oxoacyl-[acyl-carrier protein] reductase: F0T03_10705, F0T03_13495.
(3R)-3-Hydroxyoctadecanoyl-[acyl-carrier protein] <=> (2E)-Octadecenoyl-[acp]. (3R)-3-Hydroxyoctadecanoyl-[acyl-carrier protein] <=> (2E)-Octadecenoyl-[acp] + H2O (R07764, EC 2.3.1.-, 4.2.1.-). Catalysed by 3-hydroxyacyl-[acyl-carrier-protein] dehydratase: fabZ.
Retinol <=> Retinal. Retinol + NAD+ <=> Retinal + NADH + H+ (R02124, EC 1.1.1.1). Catalysed by S-(hydroxymethyl)glutathione dehydrogenase / alcohol dehydrogenase: F0T03_14490.
Pantetheine 4'-phosphate <=> Dephospho-CoA. Dephospho-CoA + H2O <=> Pantetheine 4'-phosphate + AMP (R03036, EC 3.6.1.9). Catalysed by nucleoside triphosphate diphosphatase: mazG (F0T03_04305).
Butanoyl-CoA <=> Acetoacetyl-CoA. Butanoyl-CoA + Acetoacetate <=> Butanoic acid + Acetoacetyl-CoA (R01365, EC 2.8.3.9). Catalysed by acetate CoA/acetoacetate CoA-transferase alpha subunit: atoD (F0T03_19960); acetate CoA/acetoacetate CoA-transferase beta subunit: F0T03_19965.
Acetoacetyl-CoA <=> Acetoacetate. Acetoacetyl-CoA + Acetate <=> Acetoacetate + Acetyl-CoA (R01359, EC 2.8.3.8). Catalysed by acetate CoA/acetoacetate CoA-transferase alpha subunit: atoD; acetate CoA/acetoacetate CoA-transferase beta subunit: F0T03_19965.
(S)-3-Hydroxybutanoyl-CoA <=> (R)-3-Hydroxybutanoyl-CoA (R03276, EC 5.1.2.3). Catalysed by 3-hydroxyacyl-CoA dehydrogenase / enoyl-CoA hydratase / 3-hydroxybutyryl-CoA epimerase: fadJ; 3-hydroxyacyl-CoA dehydrogenase / enoyl-CoA hydratase / 3-hydroxybutyryl-CoA epimerase / enoyl-CoA isomerase: fadB.
Crotonoyl-CoA <=> Butanoyl-CoA. Butanoyl-CoA + NAD+ <=> Crotonoyl-CoA + NADH + H+ (R01171, EC 1.3.1.44). Catalysed by enoyl-[acyl-carrier protein] reductase / trans-2-enoyl-CoA reductase (NAD+): F0T03_21690.
Propanoyl-CoA <=> Propanoyl phosphate. Propanoyl-CoA + Orthophosphate <=> Propanoyl phosphate + CoA (R00921, EC 2.3.1.8). Catalysed by phosphate acetyltransferase: F0T03_07600.
Propanoyl-CoA <=> (S)-Methylmalonyl-CoA. (S)-Methylmalonyl-CoA <=> Propanoyl-CoA + CO2 (R00923, EC 4.1.1.-). Catalysed by methylmalonyl-CoA decarboxylase: scpB (F0T03_09930).
Propanoyl-CoA <=> 2-Methylacetoacetyl-CoA. Propanoyl-CoA + Acetyl-CoA <=> CoA + 2-Methylacetoacetyl-CoA (R00927, EC 2.3.1.16). Catalysed by acetyl-CoA acyltransferase: fadA, fadI.
2,5-Dichloro-4-oxohex-2-enedioate <=> 2,5-Dichloro-carboxymethylenebut-2-en-4-olide. 2,5-Dichloro-carboxymethylenebut-2-en-4-olide + H2O <=> 2,5-Dichloro-4-oxohex-2-enedioate (R06835, EC 3.1.1.45). Catalysed by carboxymethylenebutenolidase: F0T03_01700.
Fumarate <=> L-Aspartate. L-Aspartate <=> Fumarate + Ammonia (R00490, EC 4.3.1.1). Catalysed by aspartate ammonia-lyase: aspA (F0T03_02305).
L-Glutamate <=> L-Glutamine. L-Glutamine + H2O <=> L-Glutamate + Ammonia (R00256, EC 3.5.1.2, 6.3.5.5). Catalysed by glutaminase: glsA (F0T03_12525), glsB (F0T03_17780), glsA (F0T03_19050); carbamoyl-phosphate synthase large subunit: carB; carbamoyl-phosphate synthase small subunit: carA.
2-Oxoglutaramate <=> 2-Oxoglutarate. 2-Oxoglutaramate + H2O <=> 2-Oxoglutarate + Ammonia (R00269, EC 3.5.1.3). Catalysed by omega-amidase: F0T03_16770.
L-Glutamate <=> D-Glutamate (R00260, EC 5.1.1.3). Catalysed by glutamate racemase: murI (F0T03_00685).
2-Oxoglutarate <=> L-Glutamate. 2 L-Glutamate + NADP+ <=> L-Glutamine + 2-Oxoglutarate + NADPH + H+ (R00114, EC 1.4.1.13). Catalysed by glutamate synthase (NADPH) large chain: gltB.
L-Glutamate <=> (S)-1-Pyrroline-5-carboxylate. (S)-1-Pyrroline-5-carboxylate + NAD+ + 2 H2O <=> L-Glutamate + NADH + H+ (R00707, EC 1.2.1.88). Catalysed by RHH-type transcriptional regulator, proline utilization regulon repressor / proline dehydrogenase / delta 1-pyrroline-5-carboxylate dehydrogenase: putA.
2-Hydroxy-3-oxopropanoate <=> 2-Dehydro-3-deoxy-D-glucarate. 2-Hydroxy-3-oxopropanoate + Pyruvate <=> 2-Dehydro-3-deoxy-D-glucarate (R03277, EC 4.1.2.20). Catalysed by 2-dehydro-3-deoxyglucarate aldolase: garL (F0T03_02255).
Glyoxylate <=> Glycolate. Glycolate + NADP+ <=> Glyoxylate + NADPH + H+ (R00465, EC 1.1.1.79). Catalysed by glyoxylate/hydroxypyruvate/2-ketogluconate reductase: ghrB; glyoxylate/hydroxypyruvate reductase: ghrA.
L-erythro-4-Hydroxyglutamate <=> L-1-Pyrroline-3-hydroxy-5-carboxylate. L-1-Pyrroline-3-hydroxy-5-carboxylate + NAD+ + 2 H2O <=> L-erythro-4-Hydroxyglutamate + NADH + H+ (R04444, EC 1.2.1.88). Catalysed by RHH-type transcriptional regulator, proline utilization regulon repressor / proline dehydrogenase / delta 1-pyrroline-5-carboxylate dehydrogenase: putA.
L-erythro-4-Hydroxyglutamate <=> L-1-Pyrroline-3-hydroxy-5-carboxylate. L-1-Pyrroline-3-hydroxy-5-carboxylate + NADP+ + 2 H2O <=> L-erythro-4-Hydroxyglutamate + NADPH + H+ (R04445, EC 1.2.1.88). Catalysed by RHH-type transcriptional regulator, proline utilization regulon repressor / proline dehydrogenase / delta 1-pyrroline-5-carboxylate dehydrogenase: putA.
L-erythro-4-Hydroxyglutamate <=> L-4-Hydroxyglutamate semialdehyde. L-erythro-4-Hydroxyglutamate + NADH + H+ <=> L-4-Hydroxyglutamate semialdehyde + NAD+ + H2O (R05051, EC 1.2.1.88). Catalysed by RHH-type transcriptional regulator, proline utilization regulon repressor / proline dehydrogenase / delta 1-pyrroline-5-carboxylate dehydrogenase: putA.
Pyridoxine <=> Pyridoxine phosphate. ATP + Pyridoxine <=> ADP + Pyridoxine phosphate (R01909, EC 2.7.1.35). Catalysed by pyridoxine kinase: pdxY (F0T03_10380).
Glycine <=> L-2-Amino-3-oxobutanoic acid. Acetyl-CoA + Glycine <=> CoA + L-2-Amino-3-oxobutanoic acid (R00371, EC 2.3.1.29). Catalysed by glycine C-acetyltransferase: kbl (F0T03_00375).
Glycine <=> L-Threonine. L-Threonine <=> Glycine + Acetaldehyde (R00751, EC 4.1.2.48). Catalysed by threonine aldolase: ltaE (F0T03_08355).
Ammonia <=> Hydroxylamine. Ammonia + NAD+ + H2O <=> Hydroxylamine + NADH + H+ (R00143, EC 1.7.99.1). Catalysed by hydroxylamine reductase: hcp (F0T03_08375).
L-Aspartate <=> D-Aspartate (R00491, EC 5.1.1.13). Catalysed by aspartate racemase: F0T03_12005.
Acetate <=> Acetyl adenylate. ATP + Acetate <=> Diphosphate + Acetyl adenylate (R00316, EC 6.2.1.1). Catalysed by acetyl-CoA synthetase: acs.
Acetyl adenylate <=> Acetyl-CoA. Acetyl adenylate + CoA <=> AMP + Acetyl-CoA (R00236, EC 6.2.1.1). Catalysed by acetyl-CoA synthetase: acs.
Methylphosphonate <=> alpha-D-Ribose 1-methylphosphonate 5-triphosphate. ATP + Methylphosphonate <=> alpha-D-Ribose 1-methylphosphonate 5-triphosphate + Adenine (R10185, EC 2.7.8.37). Catalysed by alpha-D-ribose 1-methylphosphonate 5-triphosphate synthase subunit PhnL: phnL (F0T03_02920); alpha-D-ribose 1-methylphosphonate 5-triphosphate synthase subunit PhnH: phnH (F0T03_02940); alpha-D-ribose 1-methylphosphonate 5-triphosphate synthase subunit PhnG: phnG (F0T03_02945).
alpha-D-Ribose 1-methylphosphonate 5-triphosphate <=> alpha-D-Ribose 1-methylphosphonate 5-phosphate. alpha-D-Ribose 1-methylphosphonate 5-triphosphate + H2O <=> alpha-D-Ribose 1-methylphosphonate 5-phosphate + Diphosphate (R10186, EC 3.6.1.63). Catalysed by alpha-D-ribose 1-methylphosphonate 5-triphosphate diphosphatase: phnM (F0T03_02915).
alpha-D-Ribose 1,2-cyclic phosphate 5-phosphate <=> D-Ribose 1,5-bisphosphate. alpha-D-Ribose 1,2-cyclic phosphate 5-phosphate + H2O <=> D-Ribose 1,5-bisphosphate (R10205, EC 3.1.4.55). Catalysed by phosphoribosyl 1,2-cyclic phosphate phosphodiesterase: phnP (F0T03_02905).
D-Ribose 1,5-bisphosphate <=> 5-Phospho-alpha-D-ribose 1-diphosphate. D-Ribose 1,5-bisphosphate + ATP <=> 5-Phospho-alpha-D-ribose 1-diphosphate + ADP (R06836, EC 2.7.4.23). Catalysed by ribose 1,5-bisphosphokinase: phnN (F0T03_02910).
Acetyl phosphate <=> Acetate. Acetyl phosphate + H2O <=> Acetate + Orthophosphate (R00317, EC 3.6.1.7). Catalysed by acylphosphatase: F0T03_08785.
Pyruvate <=> Acetyl-CoA. Acetyl-CoA + Formate <=> CoA + Pyruvate (R00212, EC 2.3.1.54). Catalysed by formate C-acetyltransferase: pflB (F0T03_08485).
Pyruvate <=> (R)-Lactate. (R)-Lactate + NAD+ <=> Pyruvate + NADH + H+ (R00704, EC 1.1.1.28). Catalysed by D-lactate dehydrogenase (quinone): F0T03_15005; D-lactate dehydrogenase: F0T03_10580.
Pyruvate <=> L-Cysteine. L-Cysteine + H2O <=> Hydrogen sulfide + Pyruvate + Ammonia (R00782, EC 4.4.1.13). Catalysed by cysteine-S-conjugate beta-lyase: metC; cysteine-S-conjugate beta-lyase: F0T03_10955.
L-Cystine <=> Thiocysteine. L-Cystine + H2O <=> Pyruvate + Ammonia + Thiocysteine (R02408, EC 4.4.1.13). Catalysed by cysteine-S-conjugate beta-lyase: metC; cysteine-S-conjugate beta-lyase: F0T03_10955.
D-Alanine <=> D-Alanyl-D-alanine. ATP + 2 D-Alanine <=> ADP + Orthophosphate + D-Alanyl-D-alanine (R01150, EC 6.3.2.4). Catalysed by D-alanine-D-alanine ligase: ddlA (F0T03_16655).
Pyruvate <=> Mercaptopyruvate. Mercaptopyruvate + Thioredoxin <=> Hydrogen sulfide + Pyruvate + Thioredoxin disulfide (R03105, EC 2.8.1.2). Catalysed by thiosulfate/3-mercaptopyruvate sulfurtransferase: sseA (F0T03_14930).
L-Cysteine <=> D-Cysteine (R00903, EC 5.1.1.10). Catalysed by amino-acid racemase: F0T03_07400.
Pyruvate <=> Acetate. Pyruvate + Ubiquinone + H2O <=> Acetate + Ubiquinol + CO2 (R03145, EC 1.2.5.1). Catalysed by pyruvate dehydrogenase (quinone): poxB (F0T03_08365).
L-Cysteine + [Enzyme]-cysteine <=> [Enzyme]-S-sulfanylcysteine. [Enzyme]-cysteine + L-Cysteine <=> [Enzyme]-S-sulfanylcysteine + L-Alanine (R07460, EC 2.8.1.7). Catalysed by cysteine desulfurase: F0T03_05745.
3-Sulfino-L-alanine <=> Hypotaurine. 3-Sulfino-L-alanine <=> Hypotaurine + CO2 (R02466, EC 4.1.1.15). Catalysed by glutamate decarboxylase: F0T03_19060.
Taurine <=> L-Cysteate. L-Cysteate <=> Taurine + CO2 (R01682, EC 4.1.1.15). Catalysed by glutamate decarboxylase: F0T03_19060.
Pyruvate <=> (R)-Lactate. (R)-Lactate + Quinone <=> Pyruvate + Hydroquinone (R11591, EC 1.1.5.12). Catalysed by D-lactate dehydrogenase (quinone): F0T03_15005.
Phosphoenolpyruvate <=> Pyruvate. Nucleoside triphosphate + Pyruvate <=> NDP + Phosphoenolpyruvate (R02320, EC 2.7.1.40). Catalysed by pyruvate kinase: pykF, pyk.
Oxaloacetate <=> L-Aspartate. L-Aspartate + H2O + Oxygen <=> Oxaloacetate + Ammonia + Hydrogen peroxide (R00357, EC 1.4.3.16). Catalysed by L-aspartate oxidase: nadB.
L-Threonine O-3-phosphate <=> D-1-Aminopropan-2-ol O-phosphate. L-Threonine O-3-phosphate <=> D-1-Aminopropan-2-ol O-phosphate + CO2 (R06530, EC 4.1.1.81). Catalysed by threonine-phosphate decarboxylase: F0T03_14075.
2-Oxoglutarate <=> Succinyl-CoA. 2-Oxoglutarate + CoA + NAD+ <=> Succinyl-CoA + CO2 + NADH + H+ (R08549, EC 1.2.1.105). Catalysed by 2-oxoglutarate dehydrogenase E1 component: sucA; dihydrolipoyl dehydrogenase: F0T03_00645, lpdA; 2-oxoglutarate dehydrogenase E2 component (dihydrolipoamide succinyltransferase): odhB.
D-Glutamate <=> D-Glutamine. D-Glutamine + H2O <=> D-Glutamate + Ammonia (R01579, EC 3.5.1.2). Catalysed by glutaminase: glsA, glsB.
L-Glutamine <=> D-Glutamine (R00579, EC 5.1.1.10). Catalysed by amino-acid racemase: F0T03_07400.
Long-chain acyl-[acyl-carrier protein] <=> 5'-Methylthioadenosine. Acyl-[acyl-carrier protein] + S-Adenosyl-L-methionine <=> Acyl-carrier protein + 5'-Methylthioadenosine + N-Acyl-L-homoserine lactone (R08940, EC 2.3.1.184). Catalysed by acyl homoserine lactone synthase: F0T03_08845.
2-Methylpropanoyl-CoA <=> 2-Methylprop-2-enoyl-CoA. 2-Methylpropanoyl-CoA + Acceptor <=> 2-Methylprop-2-enoyl-CoA + Reduced acceptor (R02661, EC 1.3.8.1). Catalysed by butyryl-CoA dehydrogenase: F0T03_01625.
2-Methylprop-2-enoyl-CoA <=> (S)-3-Hydroxyisobutyryl-CoA. 2-Methylprop-2-enoyl-CoA + H2O <=> (S)-3-Hydroxyisobutyryl-CoA (R04224, EC 4.2.1.17). Catalysed by 3-hydroxyacyl-CoA dehydrogenase / enoyl-CoA hydratase / 3-hydroxybutyryl-CoA epimerase: fadJ; 3-hydroxyacyl-CoA dehydrogenase / enoyl-CoA hydratase / 3-hydroxybutyryl-CoA epimerase / enoyl-CoA isomerase: fadB.
(9Z,12Z,15Z)-Octadecatrienoic acid <=> Phosphatidylcholine. Phosphatidylcholine + H2O <=> 1-Acyl-sn-glycero-3-phosphocholine + (9Z,12Z,15Z)-Octadecatrienoic acid (R07859, EC 3.1.1.4). Catalysed by phospholipase A1/A2: pldA (F0T03_01050).
(9Z,12Z,15Z)-Octadecatrienoic acid <=> Phosphatidylcholine. Phosphatidylcholine + H2O <=> 2-Acyl-sn-glycero-3-phosphocholine + (9Z,12Z,15Z)-Octadecatrienoic acid (R07860, EC 3.1.1.32). Catalysed by phospholipase A1/A2: pldA.
Itaconate <=> Itaconyl-CoA. ATP + Itaconate + CoA <=> ADP + Orthophosphate + Itaconyl-CoA (R02404, EC 6.2.1.5). Catalysed by succinyl-CoA synthetase alpha subunit: sucD; succinyl-CoA synthetase beta subunit: sucC.
2-Deoxy-5-keto-D-gluconic acid 6-phosphate <=> 2-Deoxy-5-keto-D-gluconic acid. 2-Deoxy-5-keto-D-gluconic acid + ATP <=> 2-Deoxy-5-keto-D-gluconic acid 6-phosphate + ADP (R05661, EC 2.7.1.92). Catalysed by 5-dehydro-2-deoxygluconokinase: iolC (F0T03_20960).
GTP <=> GMP. GTP + H2O <=> GMP + Diphosphate (R00426, EC 3.6.1.9). Catalysed by nucleoside triphosphate diphosphatase: mazG.
GTP <=> Guanosine 3'-diphosphate 5'-triphosphate. ATP + GTP <=> AMP + Guanosine 3'-diphosphate 5'-triphosphate (R00429, EC 2.7.6.5). Catalysed by GTP pyrophosphokinase: relA (F0T03_04300); GTP diphosphokinase / guanosine-3',5'-bis(diphosphate) 3'-diphosphatase: spoT (F0T03_00240).
Guanosine 3'-diphosphate 5'-triphosphate <=> Guanosine 3',5'-bis(diphosphate). Guanosine 3'-diphosphate 5'-triphosphate + H2O <=> Guanosine 3',5'-bis(diphosphate) + Orthophosphate (R03409, EC 3.6.1.11, 3.6.1.40). Catalysed by exopolyphosphatase / guanosine-5'-triphosphate,3'-diphosphate pyrophosphatase: ppx (F0T03_00850), ppx (F0T03_06045).
Guanosine 3',5'-bis(diphosphate) <=> GDP. Guanosine 3',5'-bis(diphosphate) + H2O <=> GDP + Diphosphate (R00336, EC 3.1.7.2). Catalysed by GTP diphosphokinase / guanosine-3',5'-bis(diphosphate) 3'-diphosphatase: spoT.
GDP <=> GTP. GTP + Pyruvate <=> GDP + Phosphoenolpyruvate (R00430, EC 2.7.1.40). Catalysed by pyruvate kinase: pykF, pyk.
GTP <=> 3',5'-Cyclic GMP. GTP <=> 3',5'-Cyclic GMP + Diphosphate (R00434, EC 4.6.1.1). Catalysed by adenylate cyclase, class 1: F0T03_00975; adenylate cyclase, class 2: F0T03_15000.
3',5'-Cyclic GMP <=> GMP. 3',5'-Cyclic GMP + H2O <=> GMP (R01234, EC 3.1.4.17). Catalysed by 3',5'-cyclic-nucleotide phosphodiesterase: F0T03_15410.
GMP <=> Guanosine. ATP + Guanosine <=> ADP + GMP (R01228, EC 2.7.1.73). Catalysed by inosine kinase: F0T03_16010.
Guanine <=> GMP. GMP + Diphosphate <=> Guanine + 5-Phospho-alpha-D-ribose 1-diphosphate (R01229, EC 2.4.2.22, 2.4.2.8). Catalysed by hypoxanthine phosphoribosyltransferase: F0T03_04150; xanthine phosphoribosyltransferase: F0T03_16625.
Xanthine <=> Xanthosine 5'-phosphate. Xanthosine 5'-phosphate + Diphosphate <=> Xanthine + 5-Phospho-alpha-D-ribose 1-diphosphate (R02142, EC 2.4.2.22, 2.4.2.8). Catalysed by hypoxanthine phosphoribosyltransferase: F0T03_04150; xanthine phosphoribosyltransferase: F0T03_16625.
Xanthosine 5'-phosphate <=> Xanthosine. Xanthosine 5'-phosphate + H2O <=> Xanthosine + Orthophosphate (R02719, EC 3.1.3.5). Catalysed by 5'-nucleotidase: F0T03_15545; 5'/3'-nucleotidase: surE; 5'-nucleotidase / UDP-sugar diphosphatase: F0T03_15990.
Xanthosine <=> Xanthine. Xanthosine + Orthophosphate <=> Xanthine + alpha-D-Ribose 1-phosphate (R02297, EC 2.4.2.1). Catalysed by purine-nucleoside phosphorylase: deoD; purine/pyrimidine-nucleoside phosphorylase: ppnP.
dGTP <=> dGMP. dGTP + H2O <=> dGMP + Diphosphate (R01855, EC 3.6.1.-). Catalysed by XTP/dITP diphosphohydrolase: F0T03_17765.
dGTP <=> Deoxyguanosine. dGTP + H2O <=> Deoxyguanosine + Triphosphate (R01856, EC 3.1.5.1). Catalysed by dGTPase: F0T03_04280.
Deoxyguanosine <=> dGMP. dGMP + H2O <=> Deoxyguanosine + Orthophosphate (R01968, EC 3.1.3.5, 3.1.3.89). Catalysed by 5'-nucleotidase: F0T03_15545; 5'/3'-nucleotidase: surE; 5'-nucleotidase: F0T03_06495, F0T03_12825; 5'-deoxynucleotidase: F0T03_07635; 5'-nucleotidase / UDP-sugar diphosphatase: F0T03_15990.
Deoxyguanosine <=> Guanine. Deoxyguanosine + Orthophosphate <=> Guanine + 2-Deoxy-D-ribose 1-phosphate (R01969, EC 2.4.2.1). Catalysed by purine-nucleoside phosphorylase: deoD.
GTP <=> dGTP. GTP + Formate <=> dGTP + CO2 + H2O (R11633, EC 1.1.98.6). Catalysed by ribonucleoside-triphosphate reductase (formate): nrdD (F0T03_02960).
Dihydrofolate <=> Folate. Dihydrofolate + NAD+ <=> Folate + NADH + H+ (R02235, EC 1.5.1.3). Catalysed by dihydrofolate reductase: folA.
Folate <=> Tetrahydrofolate. Tetrahydrofolate + 2 NAD+ <=> Folate + 2 NADH + 2 H+ (R00937, EC 1.5.1.3). Catalysed by dihydrofolate reductase: folA.
Tetrahydrofolate <=> 10-Formyltetrahydrofolate. 10-Formyltetrahydrofolate + H2O <=> Formate + Tetrahydrofolate (R00944, EC 3.5.1.10). Catalysed by formyltetrahydrofolate deformylase: purU (F0T03_11465).
Tetrahydrofolate <=> 5,10-Methenyltetrahydrofolate. 5'-Phosphoribosylglycinamide + 5,10-Methenyltetrahydrofolate + H2O <=> 5'-Phosphoribosyl-N-formylglycinamide + Tetrahydrofolate (R04326, EC 2.1.2.2). Catalysed by phosphoribosylglycinamide formyltransferase 1: purN.
Folate <=> Tetrahydrofolate. Tetrahydrofolate + 2 NADP+ <=> Folate + 2 NADPH + 2 H+ (R00940, EC 1.5.1.3). Catalysed by dihydrofolate reductase: folA.
Dihydrofolate <=> Folate. Dihydrofolate + NADP+ <=> Folate + NADPH + H+ (R02236, EC 1.5.1.3). Catalysed by dihydrofolate reductase: folA.
Thiosulfate <=> Sulfite. Thiosulfate + Cyanide ion <=> Sulfite + Thiocyanate (R01931, EC 2.8.1.1). Catalysed by thiosulfate/3-mercaptopyruvate sulfurtransferase: sseA; thiosulfate sulfurtransferase: glpE (F0T03_20835).
